A KEGG organism pathway
Organism: Jeotgalibaca sp. PTS2502 (Prokaryotes > Bacteria > Bacilli > Jeotgalibaca)
Derived from the reference map by orthology, which does not show that the pathway is active here.

[Reaction sequence 1 (genes listed for only part of it)]
1. IMP => Xanthosine 5'-phosphate. IMP + NAD+ + H2O <=> Xanthosine 5'-phosphate + NADH + H+ (R01130, EC 1.1.1.205). Catalysed by IMP dehydrogenase: BW721_07930.
2. Xanthosine 5'-phosphate => GMP. ATP + Xanthosine 5'-phosphate + Ammonia <=> AMP + Diphosphate + GMP (R01230, EC 6.3.5.2). Catalysed by GMP synthase (glutamine-hydrolysing): BW721_01035. Alternatively: ATP + Xanthosine 5'-phosphate + L-Glutamine + H2O <=> AMP + Diphosphate + GMP + L-Glutamate (R01231, EC 6.3.5.2). Catalysed by GMP synthase (glutamine-hydrolysing): BW721_01035.
3. GMP <=> GDP. ATP + GMP <=> ADP + GDP (R00332, EC 2.7.4.8). Catalysed by guanylate kinase: BW721_04350.
4. GDP <=> GTP. Reaction R00330. No gene is listed for this step.

[Reaction sequence 2 (genes listed for only part of it)]
1. ADP => dADP. dADP + Thioredoxin disulfide + H2O <=> Thioredoxin + ADP (R02017, EC 1.17.4.1). Catalysed by ribonucleoside-diphosphate reductase alpha chain: BW721_06495, BW721_09390; ribonucleoside-diphosphate reductase beta chain: BW721_09395.
2. dADP <=> dATP. Reaction R01137. No gene is listed for this step.
3. New starting compound: GDP => dGDP. dGDP + Thioredoxin disulfide + H2O <=> GDP + Thioredoxin (R02019, EC 1.17.4.1). Catalysed by ribonucleoside-diphosphate reductase alpha chain: BW721_06495, BW721_09390; ribonucleoside-diphosphate reductase beta chain: BW721_09395.
4. dGDP <=> dGTP. Reaction R01857. No gene is listed for this step.
5. New starting compound: CDP => dCDP. dCDP + Thioredoxin disulfide + H2O <=> Thioredoxin + CDP (R02024, EC 1.17.4.1). Catalysed by ribonucleoside-diphosphate reductase alpha chain: BW721_06495, BW721_09390; ribonucleoside-diphosphate reductase beta chain: BW721_09395.
6. dCDP <=> dCTP. Reaction R02326. No gene is listed for this step.
7. New starting compound: UDP <=> dUDP. dUDP + Thioredoxin disulfide + H2O <=> Thioredoxin + UDP (R02018, EC 1.17.4.1). Catalysed by ribonucleoside-diphosphate reductase alpha chain: BW721_06495, BW721_09390; ribonucleoside-diphosphate reductase beta chain: BW721_09395.
8. dUDP <=> dUTP. Reaction R02331. No gene is listed for this step.

[Reaction sequence 3 (genes listed for only part of it)]
1. UDP <=> dUDP. Reaction R02018 (BW721_06495, BW721_09390, BW721_09395), as in step 7 of reaction sequence 2.
2. dUDP <=> dUTP. Reaction R02331. No gene is listed for this step.
3. dUTP => dUMP. dUTP + H2O <=> dUMP + Diphosphate (R02100, EC 3.6.1.23). Catalysed by dUTP diphosphatase: BW721_08900.
4. dUMP => dTMP. dUMP + 5,10-Methylenetetrahydrofolate <=> Dihydrofolate + dTMP (R02101, EC 2.1.1.45). Catalysed by thymidylate synthase: BW721_03535.
5. dTMP => dTDP. ATP + dTMP <=> ADP + dTDP (R02094, EC 2.7.4.9). Catalysed by dTMP kinase: BW721_09235.
6. dTDP <=> dTTP. Reaction R02093. No gene is listed for this step.

[Reaction sequence 4 (genes listed for only part of it)]
1. IMP => N6-(1,2-Dicarboxyethyl)-AMP. GTP + IMP + L-Aspartate <=> GDP + Orthophosphate + N6-(1,2-Dicarboxyethyl)-AMP (R01135, EC 6.3.4.4). Catalysed by adenylosuccinate synthase: BW721_09515.
2. N6-(1,2-Dicarboxyethyl)-AMP => AMP. N6-(1,2-Dicarboxyethyl)-AMP <=> Fumarate + AMP (R01083, EC 4.3.2.2). Catalysed by adenylosuccinate lyase: BW721_09510.
3. AMP <=> ADP. ATP + AMP <=> 2 ADP (R00127, EC 2.7.4.3). Catalysed by adenylate kinase: BW721_11045.
4. ADP <=> ATP. Reaction R00331. No gene is listed for this step.

[Reaction sequence 5 (genes listed for only part of it)]
1. UMP <=> UDP. ATP + UMP <=> ADP + UDP (R00158, EC 2.7.4.22). Catalysed by uridylate kinase: BW721_03095.
2. UDP <=> UTP. Reaction R00156. No gene is listed for this step.
3. UTP => CTP. ATP + UTP + Ammonia <=> ADP + Orthophosphate + CTP (R00571, EC 6.3.4.2). Catalysed by CTP synthase: BW721_09580. Alternatively: ATP + UTP + L-Glutamine + H2O <=> ADP + Orthophosphate + CTP + L-Glutamate (R00573, EC 6.3.4.2). Catalysed by CTP synthase: BW721_09580.
4. CTP <=> CDP. Reaction R00570. No gene is listed for this step.

[Further reactions]
Adenosine => Inosine. Adenosine + H2O <=> Inosine + Ammonia (R01560, EC 3.5.4.4). Catalysed by purine-nucleoside/S-methyl-5'-thioadenosine phosphorylase / adenosine deaminase: BW721_02320.
Inosine <=> Hypoxanthine. Inosine + Orthophosphate <=> Hypoxanthine + alpha-D-Ribose 1-phosphate (R01863, EC 2.4.2.1). Catalysed by purine-nucleoside phosphorylase: BW721_03830; purine-nucleoside phosphorylase: BW721_03510; purine-nucleoside/S-methyl-5'-thioadenosine phosphorylase / adenosine deaminase: BW721_02320.
Guanosine <=> Guanine. Guanosine + Orthophosphate <=> Guanine + alpha-D-Ribose 1-phosphate (R02147, EC 2.4.2.1). Catalysed by purine-nucleoside phosphorylase: BW721_03830; purine-nucleoside phosphorylase: BW721_03510; purine-nucleoside/S-methyl-5'-thioadenosine phosphorylase / adenosine deaminase: BW721_02320.
Adenine <=> AMP. AMP + Diphosphate <=> Adenine + 5-Phospho-alpha-D-ribose 1-diphosphate (R00190, EC 2.4.2.7). Catalysed by adenine phosphoribosyltransferase: BW721_03055.
Hypoxanthine => IMP. IMP + Diphosphate <=> Hypoxanthine + 5-Phospho-alpha-D-ribose 1-diphosphate (R01132, EC 2.4.2.8). Catalysed by hypoxanthine phosphoribosyltransferase: BW721_10870.
GMP => IMP. IMP + Ammonia + NADP+ <=> GMP + NADPH + H+ (R01134, EC 1.7.1.7). Catalysed by GMP reductase: BW721_06140.
Deoxyguanosine <=> Guanine. Deoxyguanosine + Orthophosphate <=> Guanine + 2-Deoxy-D-ribose 1-phosphate (R01969, EC 2.4.2.1). Catalysed by purine-nucleoside phosphorylase: BW721_03830; purine-nucleoside phosphorylase: BW721_03510.
Guanine => GMP. GMP + Diphosphate <=> Guanine + 5-Phospho-alpha-D-ribose 1-diphosphate (R01229, EC 2.4.2.22, 2.4.2.8). Catalysed by hypoxanthine phosphoribosyltransferase: BW721_10870; xanthine phosphoribosyltransferase: BW721_03230.
dGMP <=> dGDP. ATP + dGMP <=> ADP + dGDP (R02090, EC 2.7.4.8). Catalysed by guanylate kinase: BW721_04350.
Uracil => UMP. UMP + Diphosphate <=> Uracil + 5-Phospho-alpha-D-ribose 1-diphosphate (R00966, EC 2.4.2.9). Catalysed by uracil phosphoribosyltransferase: BW721_01905; pyrimidine operon attenuation protein / uracil phosphoribosyltransferase: BW721_03195, BW721_07760.
Uridine => UMP. ATP + Uridine <=> ADP + UMP (R00964, EC 2.7.1.48). Catalysed by uridine kinase: BW721_04590.
Uridine => UMP. GTP + Uridine <=> GDP + UMP (R00968, EC 2.7.1.48). Catalysed by uridine kinase: BW721_04590.
Uridine <=> Uracil. Uridine + Orthophosphate <=> Uracil + alpha-D-Ribose 1-phosphate (R01876, EC 2.4.2.2). Catalysed by pyrimidine-nucleoside phosphorylase: deoA (BW721_00980).
Cytidine => CMP. ATP + Cytidine <=> ADP + CMP (R00513, EC 2.7.1.48). Catalysed by uridine kinase: BW721_04590.
CMP <=> CDP. ATP + CMP <=> ADP + CDP (R00512, EC 2.7.4.25). Catalysed by CMP/dCMP kinase: BW721_03770.
Cytidine => CMP. GTP + Cytidine <=> GDP + CMP (R00517, EC 2.7.1.48). Catalysed by uridine kinase: BW721_04590.
Cytidine => Uridine. Cytidine + H2O <=> Uridine + Ammonia (R01878, EC 3.5.4.5). Catalysed by cytidine deaminase: BW721_01720.
Cytidine <=> Cytosine. Cytidine + Orthophosphate <=> Cytosine + alpha-D-Ribose 1-phosphate (R02296, EC 2.4.2.2). Catalysed by pyrimidine-nucleoside phosphorylase: deoA.
dCMP => dUMP. dCMP + H2O <=> dUMP + Ammonia (R01663, EC 3.5.4.12). Catalysed by dCMP deaminase: BW721_04455.
dUMP => dUDP. ATP + dUMP <=> ADP + dUDP (R02098, EC 2.7.4.9). Catalysed by dTMP kinase: BW721_09235.
Deoxyuridine => dUMP. ATP + Deoxyuridine <=> ADP + dUMP (R02099, EC 2.7.1.21). Catalysed by thymidine kinase: BW721_01885.
dCMP <=> dCDP. ATP + dCMP <=> ADP + dCDP (R01665, EC 2.7.4.25). Catalysed by CMP/dCMP kinase: BW721_03770.
Deoxycytidine => Deoxyuridine. Deoxycytidine + H2O <=> Deoxyuridine + Ammonia (R02485, EC 3.5.4.5). Catalysed by cytidine deaminase: BW721_01720.
Thymidine => dTMP. ATP + Thymidine <=> ADP + dTMP (R01567, EC 2.7.1.21). Catalysed by thymidine kinase: BW721_01885.
Thymidine <=> Thymine. Thymidine + Orthophosphate <=> Thymine + 2-Deoxy-D-ribose 1-phosphate (R01570, EC 2.4.2.2). Catalysed by pyrimidine-nucleoside phosphorylase: deoA.
Adenosine <=> Adenine. Adenosine + Orthophosphate <=> Adenine + alpha-D-Ribose 1-phosphate (R01561, EC 2.4.2.1). Catalysed by purine-nucleoside phosphorylase: BW721_03830; purine-nucleoside phosphorylase: BW721_03510; purine-nucleoside/S-methyl-5'-thioadenosine phosphorylase / adenosine deaminase: BW721_02320.
Xanthine => Xanthosine 5'-phosphate. Xanthosine 5'-phosphate + Diphosphate <=> Xanthine + 5-Phospho-alpha-D-ribose 1-diphosphate (R02142, EC 2.4.2.22, 2.4.2.8). Catalysed by hypoxanthine phosphoribosyltransferase: BW721_10870; xanthine phosphoribosyltransferase: BW721_03230.
Xanthosine <=> Xanthine. Xanthosine + Orthophosphate <=> Xanthine + alpha-D-Ribose 1-phosphate (R02297, EC 2.4.2.1). Catalysed by purine-nucleoside phosphorylase: BW721_03830; purine-nucleoside phosphorylase: BW721_03510.
ATP => dATP. ATP + Formate <=> dATP + CO2 + H2O (R11634, EC 1.1.98.6). Catalysed by ribonucleoside-triphosphate reductase (formate): BW721_09370.
GTP => dGTP. GTP + Formate <=> dGTP + CO2 + H2O (R11633, EC 1.1.98.6). Catalysed by ribonucleoside-triphosphate reductase (formate): BW721_09370.
UTP => dUTP. UTP + Formate <=> dUTP + CO2 + H2O (R11635, EC 1.1.98.6). Catalysed by ribonucleoside-triphosphate reductase (formate): BW721_09370.
CTP => dCTP. CTP + Formate <=> dCTP + CO2 + H2O (R11636, EC 1.1.98.6). Catalysed by ribonucleoside-triphosphate reductase (formate): BW721_09370.
XTP => Xanthosine 5'-phosphate. XTP + H2O <=> Xanthosine 5'-phosphate + Diphosphate (R02720, EC 3.6.1.66). Catalysed by XTP/dITP diphosphohydrolase: BW721_02640.
dITP => 2'-Deoxyinosine 5'-phosphate. dITP + H2O <=> 2'-Deoxyinosine 5'-phosphate + Diphosphate (R03531, EC 3.6.1.66). Catalysed by XTP/dITP diphosphohydrolase: BW721_02640.
Deoxyinosine <=> Hypoxanthine. Deoxyinosine + Orthophosphate <=> Hypoxanthine + 2-Deoxy-D-ribose 1-phosphate (R02748, EC 2.4.2.1). Catalysed by purine-nucleoside phosphorylase: BW721_03830; purine-nucleoside phosphorylase: BW721_03510.
dAMP <=> dADP. ATP + dAMP <=> ADP + dADP (R01547, EC 2.7.4.3). Catalysed by adenylate kinase: BW721_11045.
Deoxyadenosine <=> Adenine. Deoxyadenosine + Orthophosphate <=> Adenine + 2-Deoxy-D-ribose 1-phosphate (R02557, EC 2.4.2.1). Catalysed by purine-nucleoside phosphorylase: BW721_03830; purine-nucleoside phosphorylase: BW721_03510.

This pathway is Nucleotide metabolism - Jeotgalibaca sp. PTS2502.
KEGG pathway jep01232
Class: Pathway map
